One subsystem of Rhodopseudomonas_palustris_CGA009_SEED_model (yw595/SEED), a genome-scale metabolic model of Rhodopseudomonas palustris CGA009: 6 reactions and 4 genes.

1. ATP:glycerol 3-phosphotransferase, EC 2.7.1.30
   ATP + Glycerol ⇌ ADP + Glycerol-3-phosphate  (cytosol)
   Genes: peg.3686

2. sn-Glycero-3-phosphoethanolamine glycerophosphohydrolase, EC 3.1.4.46
   H2O + Glycerophosphoethanolamine ⇌ Glycerol-3-phosphate + Aminoethanol  (cytosol)
   Genes: peg.3120

3. sn-Glycerol-3-phosphate:NAD+ 2-oxidoreductase, EC 1.1.1.8
   NAD + Glycerol-3-phosphate ⇌ NADH + H+ + Glycerone-phosphate  (cytosol)
   Genes: peg.251

4. sn-Glycerol-3-phosphate:(acceptor) 2-oxidoreductase, EC 1.1.99.5
   FAD + Glycerol-3-phosphate ⇌ Glycerone-phosphate + FADH2  (cytosol)
   Genes: peg.4389

5. sn-Glycerol-3-phosphate:NADP+ 2-oxidoreductase, EC 1.1.1.94
   NADP + Glycerol-3-phosphate ⇌ NADPH + H+ + Glycerone-phosphate  (cytosol)
   Genes: peg.251

6. sn-Glycero-3-phosphocholine glycerophosphohydrolase, EC 3.1.4.46
   H2O + Glycerophosphocholine ⇌ Glycerol-3-phosphate + Choline  (cytosol)
   Genes: peg.3120

Genes: peg.3686, peg.3120, peg.251, peg.4389

Subsystem: Glycerol and Glycerol-3-phosphate Uptake and Utilization